One subsystem of SRR9222021.asm1 (Gibbons-Lab/2021_microbiome_course_data), a genome-scale metabolic model of an organism or community that the file does not name: 6 reactions and 7 genes.
The model file names no subsystems; reactions are grouped by the subsystem or pathway that their identifiers have in BiGG, VMH, KEGG or MetaCyc, so a group may be only a fragment of its pathway.

- CTP + D-Fructose 6-phosphate -> CDP + D-Fructose 1,6-bisphosphate + H+ in the cytosol. CD6P, encoded by k141_116_100.
- D-Fructose 1-phosphate <-> Dihydroxyacetone phosphate + D-Glyceraldehyde in the cytosol. D Fructose 1 phosphate D glyceraldehyde 3 phosphate lyase (EC 4.1.2.13), encoded by k141_123_112.
- D-Fructose 6-phosphate + ITP -> D-Fructose 1,6-bisphosphate + H+ + IDP in the cytosol. ID6P, encoded by k141_116_100.
- GTP + H+ + D-Mannose 1-phosphate -> GDP-D-mannose + Diphosphate in the cytosol. Mannose 1 phosphate guanylyltransferase (EC 2.7.7.13), encoded by k141_131_44 or k141_79_37 or k141_84_68 or k141_88_38.
- NAD+ + D-Sorbitol -> D-Fructose + H+ + NADH in the cytosol. D sorbitol dehydrogenase  D fructose producing (EC 1.1.1.14, 1.1.1.15), encoded by k141_129_99.
- D-Fructose 6-phosphate + UTP -> D-Fructose 1,6-bisphosphate + H+ + UDP in the cytosol. UTP:D-fructose-6-phosphate 1-phosphotransferase EC:2.7.1.11, encoded by k141_116_100.

Genes: k141_116_100, k141_123_112, k141_131_44, k141_79_37, k141_84_68, k141_88_38, k141_129_99

Subsystem: Fructose and mannose metabolism